1574624.5 (emmamglass/ProbioticsAndWomensHealth), a genome-scale metabolic model of Cutibacterium namnetense: subsystems with one or two reactions
The model file names no subsystems; reactions are grouped by the subsystem or pathway that their identifiers have in BiGG, VMH, KEGG or MetaCyc, so a group may be only a fragment of its pathway.
Identifiers like thp:BG95_05855 are KEGG genes, often of other species, which seem to stand in for this genome's matching genes.

1. ALAR, EC 5.1.1.1
   L-Alanine <=> D-Alanine  (cytosol)
   Genes: thp:BG95_05855 or pac:PPA2285 or rrs:RoseRS_2559
2. ALAALAr, EC 6.3.2.4
   ATP + 2 D-Alanine => ADP + Phosphate + Ala-Ala + H+  (cytosol)
   Genes: pac:PPA1359 or pac:PPA2338
Subsystem: D-Alanine metabolism

1. Phosphoenolpyruvate:glycerone phosphotransferase, EC 2.7.1.121
   Phosphoenolpyruvate + Glycerone => Pyruvate + Glycerone-phosphate  (cytosol)
   Genes: six:BSY16_5148 or parr:EOJ32_14045 or pak:HMPREF0675_5008 or cstr:CBE89_06235 or plap:EAO79_14435 or pak:HMPREF0675_5009 or mmed:Mame_02107 or pad:TIIST44_02530 or aua:M673_19535 or agg:C1N71_06580
Subsystem: glycerol degradation V

1. (R)-Prunasin beta-D-glucohydrolase, EC 3.2.1.118
   H2O + (R)-Prunasin <=> Mandelonitrile + ALPHA-D-GLUCOSE  (cytosol)
   Genes: now:GBF35_11770 or lxy:O159_27230 or noa:BKM31_32915
2. amygdalin beta-glucosidase, EC 3.2.1.117
   (R)-Prunasin + ALPHA-D-GLUCOSE <=> (R)-Amygdalin + H2O  (cytosol)
   Genes: now:GBF35_11770 or lxy:O159_27230 or noa:BKM31_32915
Subsystem: Cyanoamino acid metabolism

1. Beta-D-Glucosyl-2-Coumarinate Glucohydrolase, EC 3.2.1.21
   beta-D-Glucosyl-2-coumarinate + H2O <=> 2-Coumarinate + beta-D-Glucose  (cytosol)
   Genes: now:GBF35_11770 or lxy:O159_27230 or noa:BKM31_32915
2. S-Adenosyl-L-Methionine:Caffeoyl-Coa 3-O-Methyltransferase, EC 2.1.1.104
   5-Hydroxyferuloyl-CoA + S-Adenosyl-L-methionine <=> Sinapoyl-CoA + S-Adenosyl-homocysteine + H+  (cytosol)
   Genes: lby:Lbys_1586
Subsystem: Phenylpropanoid biosynthesis

1. octanoyl-[acp]:protein N6-octanoyltransferase, EC 2.3.1.181
   Apoprotein + Octanoyl-ACP <=> Protein N6-(octanoyl)lysine + H+ + ACP  (cytosol)
   Genes: prl:BCB70_00040
Subsystem: Lipoic acid metabolism

1. Glu-Trna(Gln):L-Glutamine Amido-Ligase(Adp-Forming), EC 6.3.5.7
   Glu-tRNA(Gln) + H2O + ATP + L-Glutamine <=> Gln-tRNA(Gln) + ADP + Phosphate + L-Glutamate + H+  (cytosol)
   Genes: pak:HMPREF0675_4185 or pac:PPA1124 or pac:PPA1122 or era:ERE_19120
2. Asp-tRNA(Asn):L-glutamine amido-ligase (ADP-forming), EC 6.3.5.6
   Asn-tRNA(Asn) + ADP + Phosphate + L-Glutamate + 2 H+ <=> Asp-tRNA(Asn) + H2O + ATP + L-Glutamine  (cytosol)
   Genes: pak:HMPREF0675_4185 or pac:PPA1124 or pac:PPA1122 or era:ERE_19120
Subsystem: Aminoacyl-tRNA biosynthesis

1. beta-D-glucuronoside glucuronosohydrolase, EC 3.2.1.31
   Luteolin 7-O-[beta-D-glucuronosyl-(1->2)-beta-D-glucuronide]-4'-O-beta-D- glucuronide + H2O <=> Luteolin 7-O-beta-D-diglucuronide + beta-D-Glucuronic acid  (cytosol)
   Genes: pad:TIIST44_04510
Subsystem: Flavone and flavonol biosynthesis

1. 3-Hydroxypropionyl-CoA hydro-lyase, EC 4.2.1.116, 4.2.1.17
   3-Hydroxypropanoyl-CoA <=> Acrylyl-CoA + H2O  (cytosol)
   Genes: dex:HWD60_13890 or pak:HMPREF0675_4955
2. 3-aminopropanal:NAD+ oxidoreductase, EC 1.2.1.-, 1.2.1.19, 1.2.1.3
   3-Aminopropanal + H2O + NAD <=> NADH + 2 H+ + beta-Alanine  (cytosol)
   Genes: sld:T261_0279
Subsystem: beta-Alanine metabolism

1. Atech2, EC 4.2.1.119, 4.2.1.17, 4.2.1.55
   3-Hydroxybutanoyl-CoA <=> H2O + Crotonyl-CoA  (cytosol)
   Genes: dex:HWD60_13890 or pak:HMPREF0675_4955
Subsystem: unsaturated, even numbered fatty acid beta-oxidation

1. acetyl-CoA:demethylphosphinothricin N-acetyltransferase, EC 2.3.1.-, 2.3.1.183
   Demethylphosphinothricin + Acetyl-CoA <=> N-Adpt + CoA + H+  (cytosol)
   Genes: vph:VPUCM_1431
Subsystem: Phosphonate and phosphinate metabolism

1. Trichloroethanol:NAD+ oxidoreductase, EC 1.1.1.1
   Chloral hydrate + NADH + H+ <=> Trichloroethanol + H2O + NAD  (cytosol)
   Genes: wei:EQG49_11970 or lbj:LBJ_2359 or reh:H16_B1699 or pac:PPA0539
Subsystem: Metabolism of xenobiotics by cytochrome P450

1. Alcohol:Nad+ Oxidoreductase, EC 1.1.1.1
   (2-Naphthyl)methanol + NAD <=> 2-Naphthaldehyde + NADH + H+  (cytosol)
   Genes: wei:EQG49_11970 or lbj:LBJ_2359 or bul:BW21_1944 or reh:H16_B1699 or pac:PPA0539
2. 1-Hydroxymethylnaphthalene:Nad+ Oxidoreductase, EC 1.1.1.1
   1-Naphthalenemethanol + NAD <=> 1-Naphthaldehyde + NADH + H+  (cytosol)
   Genes: wei:EQG49_11970 or lbj:LBJ_2359 or bul:BW21_1944 or reh:H16_B1699 or pac:PPA0539
Subsystem: Naphthalene degradation

1. Retinol Dehydrogenase, EC 1.1.1.1, 1.1.1.105
   Retinol + NAD <=> Retinal + NADH + H+  (cytosol)
   Genes: wei:EQG49_11970 or lbj:LBJ_2359 or reh:H16_B1699 or pac:PPA0539
Subsystem: Retinol metabolism

1. R09354
   Plicamycin => 4'-keto-mithramycin + 2 H+  (cytosol)
   Genes: ag:CAK50787
Subsystem: Biosynthesis of type II polyketide products

1. 2-Oxoglutarate dehydrogenase complex, EC 1.2.1.M9, 1.2.4.2, 1.8.1.4
   NAD + CoA + 2-Oxoglutarate <=> NADH + CO2 + Succinyl-CoA  (cytosol)
   Genes: pac:PPA1261 or pac:PPA1227 or dru:Desru_3401 or mac:MA_1652 or prl:BCB70_00045
Subsystem: superpathway of cytosolic glycolysis (plants), pyruvate dehydrogenase and TCA cycle

1. ATP:molybdopterin adenylyltransferase, EC 2.7.7.75
   Molybdopterin + ATP <=> 5'-O-{[({[(5aR,8R,9aR)-2-amino-4-oxo-6-sulfanyl-7-sulfido-3,5,5a,8,9a,10-hexahydro-4H-pyrano[3,2-g]pteridin-8-yl]methoxy}phosphinato)oxy]phosphinato}adenosine + PPi  (cytosol)
   Genes: tmai:FVE67_01510
2. Adenylyl-Molybdopterin:Molybdate Molybdate Transferase (Amp-Forming), EC 2.10.1.1
   Molybdate + 5'-O-{[({[(5aR,8R,9aR)-2-amino-4-oxo-6-sulfanyl-7-sulfido-3,5,5a,8,9a,10-hexahydro-4H-pyrano[3,2-g]pteridin-8-yl]methoxy}phosphinato)oxy]phosphinato}adenosine + H+ <=> Mo-molybdopterin + H2O + AMP  (cytosol)
   Genes: tes:BW730_11485 or lxl:KDY119_02433 or nfa:NFA_45430 or iva:Isova_2221 or aai:AARI_04680 or cacn:RN83_02980 or tfl:RPIT_02170
Subsystem: molybdenum cofactor biosynthesis

1. Penicillin amidohydrolase, EC 3.5.1.11
   Penam + H2O <=> 6-Aminopenicillanate + Carboxylic acid  (cytosol)
   Genes: psuu:Psuf_084930
Subsystem: Penicillin and cephalosporin biosynthesis

1. 3-Hydroxy-9,10-Secoandrosta-1,3,5(10)-Triene-9,17-Dione,Fmnh2:Oxygen Oxidoreductase, EC 1.14.14.12
   3-HSA + FMNH2 + O2 => 3,4-Dihydroxy-9,10-secoandrosta-1,3,5(10)-triene-9,17-dione + H2O + FMN  (cytosol)
   Genes: slx:SLAV_27190
Subsystem: Steroid degradation

1. 3-Ketolactose Hydrolase, EC 3.2.1.23
   3-Ketolactose + H2O <=> 3-Keto-beta-D-galactose + beta-D-Glucose  (cytosol)
   Genes: pak:HMPREF0675_4752 or pad:TIIST44_01320 or ttm:Tthe_1930
Subsystem: lactose degradation II

1. GDPmannose:dolichyl-phosphate O-beta-D-mannosyltransferase, EC 2.4.1.83
   GDP-mannose + Dolichyl phosphate + H+ <=> Dolichyl phosphate D-mannose + GDP  (cytosol)
   Genes: pac:PPA1222 or mag:amb1082 or dew:DGWBC_0974 or sat:SYN_02391
Subsystem: N-Glycan biosynthesis

1. Acrylamidase, EC 3.5.1.4
   Acrylamide + H2O => Acrylate + NH3  (cytosol)
   Genes: lagg:B0E33_10030 or pac:PPA2054 or bsed:DN745_04490 or vei:Veis_0353
Subsystem: Styrene degradation

1. Propanal:Nad+ Oxidoreductase (Coa-Acylating), EC 1.2.1.-, 1.2.1.87
   Propanal + NAD + CoA <=> Propionyl-CoA + NADH + H+  (cytosol)
   Genes: pak:HMPREF0675_4795
Subsystem: Xylene degradation

1. 3-hydroxy-5-methylhex-4-enoyl-CoA hydro-lyase, EC 4.2.1.-, 4.2.1.17
   (2E)-5-Methylhexa-2,4-dienoyl-CoA + H2O <=> 3-Hydroxy-5-methylhex-4-enoyl-CoA  (cytosol)
   Genes: pak:HMPREF0675_4955
Subsystem: Geraniol degradation

1. Propionate--Coa Ligase, EC 6.2.1.1, 6.2.1.17
   ATP + CoA + Propionate => PPi + AMP + H+ + Propionyl-CoA  (cytosol)
   Genes: msv:Mesil_1587 or pbo:PACID_13950 or pra:PALO_06515
Subsystem: beta-alanine biosynthesis II

1. Udp-N-Acetyl-D-Glucosamine:Undecaprenyl-Phosphate N-Acetyl-D-Glucosamine Phosphotransferase, EC 2.7.8.33
   Undecaprenylphosphate + UDP-N-acetylglucosamine <=> Undecaprenyl diphospho N-acetyl-glucosamine + UMP  (cytosol)
   Genes: pac:PPA1248
Subsystem: enterobacterial common antigen biosynthesis

1. N-Acetyl-D-galactosaminyl-(N-acetylneuraminyl)-D-galactosyl-D- glucosylceramide N-acetylhexosaminohydrolase, EC 3.2.1.52
   GM2 + H2O <=> N-Acetyl-beta-D-galactosamine + GM3  (cytosol)
   Genes: pac:PPA0066 or gdj:Gdia_1396 or pac:PPA1820
Subsystem: Glycosphingolipid biosynthesis - ganglio series

1. 1-deoxy-1-imino-D-erythrose 4-phosphate synthase, EC 2.2.1.1
   Aminofructose 6-phosphate + ribose-5-phosphate <=> Iminoerythrose 4-phosphate + Sedoheptulose7-phosphate  (cytosol)
   Genes: pad:TIIST44_04405
Subsystem: Biosynthesis of ansamycins

1. Transketolase, Putative, EC 2.2.1.1
   D-fructose-6-phosphate + Glyceraldehyde3-phosphate <=> D-Erythrose4-phosphate + D-Xylulose5-phosphate  (cytosol)
   Genes: pad:TIIST44_04405
2. Sedoheptulose 1,7-Bisphosphate D-Glyceraldehyde-3-Phosphate-Lyase, EC 4.1.2.-, 4.1.2.13
   Glycerone-phosphate + D-Erythrose4-phosphate <=> Sedoheptulose 1,7-bisphosphate  (cytosol)
   Genes: pac:PPA2011 or prl:BCB70_08305
Subsystem: Carbon fixation in photosynthetic organisms

1. 3-Hydroxybutanoate:Nad+ Oxidoreductase, Glyoxysome, EC 1.1.1.30
   (R)-3-Hydroxybutanoate + NAD <=> Acetoacetate + NADH + H+  (cytosol)
   Genes: stes:MG068_08985
Subsystem: Synthesis and degradation of ketone bodies

1. Acetyl-Coa:Phosphate Acetyltransferase, EC 2.3.1.8
   Phosphate + Acetyl-CoA <=> Acetylphosphate + CoA  (cytosol)
   Genes: alb:AEB_P3089
Subsystem: Taurine and hypotaurine metabolism

1. O3-Acetyl-L-serine acetate-lyase (adding hydrogen sulfide), EC 2.5.1.47
   O-Acetyl-L-serine + Selenide <=> Selenocysteine + Acetate  (cytosol)
   Genes: pad:TIIST44_09825 or pfla:Pflav_073950 or gwc:GWCH70_1922
Subsystem: superpathway of seleno-compound metabolism

1. 4-amino-5-aminomethyl-2-methylpyrimidine aminohydrolase, EC 3.5.99.2
   NH3 + Toxopyrimidine => (4-amino-2-methylpyrimidin-5-yl)methanaminium + H2O + H+  (cytosol)
   Genes: pac:PPA1507
Subsystem: base-degraded thiamine salvage

1. Plasmenylethanolamine ethanolamine phosphohydrolase, EC 3.1.4.3
   Plasmenylethanolamine + H2O <=> 1-Alkenyl-2-acylglycerol + H+ + Phosphoethanolamine  (cytosol)
   Genes: ara:Arad_3908 or aori:SD37_33855
Subsystem: Ether lipid metabolism

1. Pyruvate Dehydrogenase, EC 1.2.1.-, 1.2.1.M10, 1.2.4.1
   NAD + CoA + Pyruvate <=> NADH + CO2 + Acetyl-CoA  (cytosol)
   Genes: pac:PPA1227 or dru:Desru_3401 or pac:PPA2092 or mac:MA_1652 or pak:HMPREF0675_5145 or pad:TIIST44_09695 or pac:PPA2093
Subsystem: pyruvate fermentation to acetate and lactate I

1. 4,4'-Diapophytoene:Fad Oxidoreductase, EC 1.3.8.2
   FADH2 + (4E,6E,8E,10E,12E,14E,16E,18E,20E)-2,6,10,15,19,23-hexamethyltetracosa-2,4,6,8,10,12,14,16,18,20,22-undecaene => 4,4'-Diaponeurosporene + FAD  (cytosol)
   Genes: mgg:MPLG2_2121
2. 4,4'-Diapophytoene:Fad Oxidoreductase, EC 1.3.8.2
   Dehydrosqualene => 4,4'-Diaponeurosporene + 6 H+  (cytosol)
   Genes: mgg:MPLG2_2121
Subsystem: Carotenoid biosynthesis

1. (3S)-citramalyl-CoA hydro-lyase (mesaconyl-C4-CoA-forming), EC 4.2.1.153
   (E)-3-carboxybut-2-enoyl-CoA + H2O <=> L-Citramalyl-CoA  (cytosol)
   Genes: pac:PPA2185
Subsystem: Carbon fixation pathways in prokaryotes

1. D-Ribose Pyranase, EC 5.-.-.-, 5.4.99.-, 5.4.99.62
   Ribose <=> beta-D-Ribofuranose  (cytosol)
   Genes: pak:HMPREF0675_3017
Subsystem: ribose phosphorylation

1. Chloroacetic acid halidohydrolase, EC 3.8.1.2, 3.8.1.3
   H2O + Chloroacetic acid <=> Cl- + H+ + Glycolate  (cytosol)
   Genes: ari:UM93_11285
Subsystem: Chlorocyclohexane and chlorobenzene degradation

1. Udp-2,3-Bis(3-Hydroxytetradecanoyl)Glucosamine:2,3-Bis-(3-Hydroxytetradecanoyl)-Alpha-D-Glucosaminyl-1-Phosphate 2,3-Bis(3-Hydroxytetradecanoyl)-Glucosaminyltransferase, EC 2.4.1.182
   UDP-2,3-bis(3-hydroxytetradecanoyl)glucosamine + Lipid X <=> Lipid A disaccharide + UDP  (cytosol)
   Genes: bacc:BRDCF_p905
Subsystem: Lipopolysaccharide biosynthesis

1. RXN-8889, EC 2.8.3.-
   4-Hydroxybutanoate + Acetyl-CoA <=> 4-Hydroxybutyryl-CoA + Acetate  (cytosol)
   Genes: mtp:Mthe_0086
Subsystem: Butanoate metabolism

1. RXN-8926
   Isobutyryl-CoA + 3 H2O + H+ + 2 Malonyl-acyl-carrierprotein- <=> (E)-8-methyl-6-nonenoate + 4 O2 + CoA + 2 ACP  (cytosol)
2. rxn41088_c
   9 NADPH + 8 H+ + Isobutyryl-CoA + 2 Malonyl-acyl-carrierprotein- <=> 5 H2O + 9 NADP + CoA + 2 ACP + (E)-8-methyl-6-nonenoate  (cytosol)
Subsystem: capsaicin biosynthesis

1. (S)-3-Methyl-2-Oxopentanoate:Nad+ 2-Oxidoreductase (Coa-Methylbutanoylating), EC 1.2.1.-, 1.2.1.25
   NAD + CoA + 3MOP <=> 2-Methylbutyryl-CoA + NADH + CO2  (cytosol)
Subsystem: L-isoleucine degradation I

1. SULFITE-REDUCTASE-FERREDOXIN-RXN, EC 1.8.7.1
   6 Oxidized-ferredoxins + 3 H2O + H2S <=> 6 Reduced-ferredoxins + 6 H+ + Sulfite  (cytosol)
Subsystem: assimilatory sulfate reduction II

1. Trans-Rxn0-239.Cp
   Nitrate [extracellular] + Nitrite [extracellular] <=> Nitrite [cytosol] + Nitrate [cytosol]
Subsystem: nitrate reduction I (denitrification)

1. 4-Methyl-2-Oxopentanoate:Nad+ Oxidoreductase (Coa-Mehtylpropanoylating), EC 1.2.1.25
   NAD + CoA + 4MOP <=> Isovaleryl-CoA + NADH + CO2  (cytosol)
Subsystem: L-leucine degradation I

1. L-Aspartate-4-Semialdehyde Hydro-Lyase (Adding Pyruvate And Cyclizing), EC 4.2.1.52
   Pyruvate + L-Aspartate4-semialdehyde => Dihydrodipicolinate + 2 H2O + H+  (cytosol)
Subsystem: L-lysine biosynthesis I

1. RXN-9458.ce
   2 Fe2+ [extracellular] <=> 2 Fe2+ [cytosol]
Subsystem: iron reduction and absorption

1. rxn46173_c
   CoA + 2-Oxobutyrate + 2 Oxidized-ferredoxins <=> CO2 + H+ + Propionyl-CoA + 2 Reduced-ferredoxins  (cytosol)
Subsystem: 2-oxobutanoate degradation II

1. D-glucose transport in via proton symport
   D-Glucose [extracellular] + H+ [extracellular] <=> D-Glucose [cytosol] + H+ [cytosol]
Subsystem: 1,3-propanediol biosynthesis (engineered)

1. R09996
   2 NO <=> O2 + N2  (cytosol)
Subsystem: nitrite-dependent anaerobic methane oxidation